Reactions with no subsystem in Lactobacillus kalixensis DSM 16043
Subsystem of 1423763.3 (emmamglass/ProbioticsAndWomensHealth), a genome-scale metabolic model of Lactobacillus kalixensis DSM 16043. It holds 91 reactions and 91 genes.
Identifiers like hmc:HYPMC_1765 are KEGG genes, often of other species, which seem to stand in for this genome's matching genes.

1. GDP-mannose:D-Glc-beta-(1->4)-Glc-alpha-1-diphospho-ditrans,octacis-undecaprenol 3-alpha-mannosyltransferase (rxn16581_c), EC 2.4.1.252
   D-Glc-beta-(1->4)-Glc-alpha-1-diphospho-ditrans,octacis-undecaprenol + GDP-mannose <=> GDP + D-Man-alpha-(1->3)-D-Glc-beta-(1->4)-D-Glc-alpha-1-diphospho-ditrans,octacis-undecaprenol  (cytosol)
   Genes: hmc:HYPMC_1765 or prd:F7984_04750

2. Pled (rxn26310_c), EC 2.7.7.65
   2 GTP <=> cdiGMP + 2 PPi + 2 H+  (cytosol)
   Genes: ent:Ent638_1669 or gba:J421_2715 or cpaf:C6V80_04745 or kst:KSMBR1_1896

3. N-Acetylmuramoyl-Ala amidohydrolase (rxn02875_c), EC 3.5.1.28
   N-Acetylmuramoyl-Ala + H2O <=> N-Acetyl-D-muramoate + L-Alanine  (cytosol)
   Genes: roc:HF520_02550 or ldb:Ldb0225 or lkl:DKL58_08265 or lbu:LBUL_0199 or vac:E4Z98_02665 or tao:THIAE_07100 or ssah:HSISS4_00855 or bcq:BCQ_2919 or lamy:B1745_00840 or stc:str2006 or lae:LBAT_0196 or carc:NY10_944 or ssr:SALIVB_1124 or lcr:LCRIS_00184 or stn:STND_1949

4. Protein biosynthesis (protein_rxn)
   0.05 L-Tryptophan + 0.5 L-Alanine + 0.25 L-Arginine + 0.5 L-Asparagine + 0.5 L-Aspartate + 0.05 L-Cysteine + 0.25 L-Glutamine + 0.5 L-Glutamate + 0.5 Glycine + 0.05 L-Histidine + 0.5 L-Isoleucine + 0.5 L-Leucine + 0.5 L-Lysine + 0.25 L-Methionine + 0.5 L-Phenylalanine + 0.25 L-Proline + 0.5 L-Serine + 0.5 L-Threonine + 0.25 L-Tyrosine + 0.5 L-Valine + H2O + 20 ATP => Protein biosynthesis + 20 ADP + 20 Phosphate  (cytosol)

5. Biomass Reaction (biomass_GmNeg)
   0.4 Protein biosynthesis + 0.15 RNA transcription + 0.05 DNA replication + 0.05 Lipid + 0.2 Cofactor Pool + 20 H2O + 20 ATP => Biomass + 20 ADP + 20 Phosphate  (cytosol)

6. Os03g0599800 protein (rxn21936_c), EC 5.4.99.30
   UDP-L-arabinofuranose <=> UDP-L-arabinose  (cytosol)
   Genes: lje:BUE77_05435

7. Reduced-Riboflavin:Nad+ Oxidoreductase (rxn08521_c), EC 1.5.1.30, 1.5.1.41
   NADH + 2 H+ + Riboflavin <=> Reduced riboflavin + NAD  (cytosol)
   Genes: lamy:B1745_06620 or lhv:lhe_0346

8. Fadh2:Nad+ Oxidoreductase (rxn08458_c), EC 1.5.1.37
   NADH + FAD + H+ <=> FADH2 + NAD  (cytosol)
   Genes: lamy:B1745_06620 or lhv:lhe_0346

9. NADH:(quinone-acceptor) oxidoreductase (rxn06429_c), EC 1.6.5.2
   Vitamin K + NADH + H+ <=> Reduced Vitamin K + NAD  (cytosol)
   Genes: lgl:AO203_08005 or lru:HMPREF0538_21108 or cmr:Cycma_0041 or pphr:APZ00_23340

10. dTDPglucose 4-epimerase (rxn32605_c), EC 5.1.3.2
   dTDPglucose <=> dTDP-galactose  (cytosol)
   Genes: lam:LA2_08370

11. ATP:adenylylsulfate 3'-phosphotransferase (rxn03372_c), EC 2.7.1.25
   Adenylylselenate + ATP <=> 3'-Phosphoadenylylselenate + ADP + H+  (cytosol)
   Genes: cpas:Clopa_4340 or aar:Acear_1950 or bsym:CIT39_26695 or rpc:RPC_4017 or brk:CWS35_01960 or bja:bll1475

12. R05617_c (rxn31476_c)
   14 Farnesylfarnesylgeraniol + 37 1-4-Dihydroxy-2-naphthoate <=> 47 2dmmq7 + 27 CO2 + 14 PPi + 135 H+  (cytosol)
   Genes: lcr:LCRIS_01634 or ljf:FI9785_1108

13. Melibiose Galactohydrolase (Glc-A) (rxn34775_c)
   H2O + Melibiose <=> Galactose + ALPHA-D-GLUCOSE  (cytosol)
   Genes: lpw:LpgJCM5343_02550 or lga:LGAS_0257 or lamy:B1745_08070

14. B-Galactosidase (rxn29965_c), EC 3.2.1.108, 3.2.1.23
   D-Glucose + Galactose => LACT + H2O  (cytosol)
   Genes: lac:LBA1468 or lrs:PX52LOC_03356 or lhe:lhv_1549

15. ATP:N-acetyl-D-glucosamine 1-phosphotransferase (rxn15882_c), EC 2.7.1.162
   ATP + N-Acetyl-beta-D-glucosamine <=> 2-acetamido-2-deoxy-1-O-phosphonato-alpha-D-glucopyranose + ADP + H+  (cytosol)
   Genes: mro:MROS_1678

16. Udp-Glucose:1,2-Diacyl-3-O-(Alpha-D-Glucopyranosyl)-Sn-Glycerol (1->2) Glucosyltransferase (rxn06869_c), EC 2.4.1.208
   1,2-Diacyl-3-O-(alpha-D-glucopyranosyl)-sn-glycerol + UDP-glucose <=> Glcalpha1->2Glcalpha1->3acyl2Gro + UDP  (cytosol)
   Genes: lbw:C3V36_09145

17. O3-Acetyl-L-serine acetate-lyase (adding hydrogen sulfide) (rxn33241_c), EC 2.5.1.47, 2.5.1.49
   H2S2O3 + O-Acetyl-L-serine + trdrd <=> Acetate + H+ + Sulfite + L-Cysteine + trdox  (cytosol)
   Genes: lac:LBA1238

18. Acetate:citrate-(pro-3S)-lyase(thiol-form) ligase (AMP-forming) (rxn06694_c), EC 6.2.1.22
   Citrate (pro-3S)-lyase (thiol form) + ATP + Acetate <=> Citrate (pro-3S)-lyase (acetyl form) + PPi + AMP + H+  (cytosol)
   Genes: lcr:LCRIS_00968

19. Citrate Oxaloacetate-Lyase (Forming Acetate From The Pro-S Carboxymethyl Group Of Citrate) (rxn00265_c), EC 4.1.3.6
   Citrate <=> Acetate + Oxaloacetate  (cytosol)
   Genes: lhv:lhe_0919 or lcr:LCRIS_00969 or lke:WANG_0745

20. Hydrogen Sulfide Nadp Oxidoreductase (rxn31408_c)
   3 H2O + NADP + H2S <=> NADPH + 5 H+ + Sulfite  (cytosol)
   Genes: aaz:ADJ80_06105

21. Amp,Sulfite:Thioredoxin-Disulfide Oxidoreductase(Adenosine-5'-Phosphosulfate-Forming) (rxn05256_c), EC 1.8.4.10
   APS + trdrd <=> AMP + H+ + Sulfite + trdox  (cytosol)

22. O-Succinylhomoserine (Thiol)-Lyase (rxn32907_c), EC 2.5.1.48
   L-Cysteine + O-Succinyl-L-homoserine => Cystathionine + Succinate + H+  (cytosol)
   Genes: lff:LBFF_0856

23. 6-Phospho-Beta-D-Glucosyl-(1->4)-D-Glucose 6-Phosphoglucohydrolase (rxn15078_c), EC 3.2.1.86
   cellobiose 6-phoshate + H2O <=> beta-D-Glucose + beta-D-Glucose 6-phosphate  (cytosol)
   Genes: ljf:FI9785_1604 or lcr:LCRIS_00895 or lrm:LRC_02290 or lga:LGAS_0185

24. Glycodeoxycholate amidohydrolase (rxn03094_c), EC 3.5.1.24
   Glycodeoxycholate + H2O <=> Deoxycholate + Glycine  (cytosol)
   Genes: lai:LAC30SC_05780 or lam:LA2_04690

25. Taurodeoxycholate amidohydrolase (rxn03095_c), EC 3.5.1.24
   Taurodeoxycholate + H2O <=> Taurine + Deoxycholate  (cytosol)
   Genes: lai:LAC30SC_05780 or lam:LA2_04690

26. 2-dehydro-L-idonate:NADP+ 5-oxidoreductase (rxn15833_c), EC 1.1.1.274
   2-Dehydro-D-galactonate + NADP <=> 2,5-diketo-D-gluconate + NADPH + H+  (cytosol)
   Genes: pfr:PFREUD_01600 or ppe:PEPE_0075 or lad:LA14_0590 or shy:SHJG_0670

27. 3'(2'),5'-BISPHOSPHATE-NUCLEOTIDASE-RXN (rxn32810_c), EC 3.1.3.7
   Adenosine 3-5-bisphosphate + H2O => Phosphate + AMP  (cytosol)
   Genes: lamy:B1745_01815 or apoc:APORC_0278 or kst:KSMBR1_2007 or dtu:Dtur_1211 or dal:Dalk_2742

28. 4-Carboxy-4-hydroxy-2-oxoadipate hydro-lyase (rxn03272_c), EC 4.2.1.80
   4-Carboxy-4-hydroxy-2-oxoadipate <=> 4-Carboxy-2-oxo-3-hexenedioate + H2O  (cytosol)
   Genes: ebw:BWG_0239

29. rxn03282 (rxn03282_c), EC 1.1.1.1
   5beta-Cholestane-3alpha,7alpha,26-triol + NAD <=> 3alpha,7alpha-Dihydroxy-5beta-cholestan-26-al + NADH + H+  (cytosol)
   Genes: spei:EHW89_08225 or lre:Lreu_1589

30. CTP:tRNA cytidylyltransferase (rxn16221_c), EC 2.7.7.72
   tRNA with a 3' cytidine + CTP <=> tRNA with a 3' CC + PPi + H+  (cytosol)
   Genes: lae:LBAT_0928 or lai:LAC30SC_04890

31. ATP:tRNA adenylyltransferase (rxn16223_c), EC 2.7.7.72
   tRNA with a 3' CC + ATP <=> tRNA with a 3' CCA end + PPi + H+  (cytosol)
   Genes: lae:LBAT_0928 or lai:LAC30SC_04890

32. Udp Glucose Nad 6 Oxidoreductase (rxn31394_c)
   H2O + NAD + UDP-glucose => UDPglucuronate + NADH + 4 H+  (cytosol)
   Genes: sst:SSUST3_0748

33. Alpha-D-Glucuronate:N-Acetyl-Beta-D-Galactosaminyl-(1->4)-Beta-D-Glucuronosyl-Proteoglycan 3-Beta-Glucuronosyltransferase (rxn07241_c), EC 2.4.1.226
   N-Acetyl-beta-D-galactosaminyl-(1->4)-beta-D- glucuronosylproteoglycan + UDPglucuronate <=> beta-D-Glucuronosyl-(1->3)-N-acetyl-beta-D-galactosaminyl-(1->4)- beta-D-glucuronosylproteoglycan + UDP  (cytosol)
   Genes: ifl:C1H71_08995

34. 3-Methyl-2-Oxobutanoate:Lipoamide Oxidoreductase(Decarboxylating And Acceptor-2-Methylpropanoylating) (rxn30541_c), EC 1.2.4.4
   Lipoamide + H+ + 3-Methyl-2-oxobutanoate => S-(2-Methylpropionyl)-dihydrolipoamide + CO2  (cytosol)
   Genes: rtr:RTCIAT899_CH13570

35. 2-oxoisovalerate dehydrogenase, putative / 3-methyl-2-oxobutanoate dehydrogenase, putative / branched-chain alpha-keto acid dehydrogenase E1 alpha subunit, putative (rxn31250_c), EC 1.2.4.4
   2-Oxo-3-methylvalerate + H+ + Lipoamide <=> S-(2-Methylbutanoyl)-dihydrolipoamide + CO2  (cytosol)
   Genes: rtr:RTCIAT899_CH13570

36. Glucose 6-Phosphate Dehydrogenase (G6P-A) (rxn35355_c), EC 1.1.1.49
   NADP + 6-O-phosphonato-alpha-D-glucopyranose <=> NADPH + H+ + 6-phospho-D-glucono-1-5-lactone  (cytosol)
   Genes: lam:LA2_02145

37. Atp:L-Selenomethione S-Adenosyltransferase (rxn03264_c), EC 2.5.1.6
   H2O + ATP + Selenomethionine <=> Se-Adenosylselenomethionine + Phosphate + PPi + H+  (cytosol)
   Genes: lamy:B1745_01995

38. (S)-2-Acetolactate pyruvate-lyase (carboxylating) (rxn34626_c), EC 2.2.1.6
   2-Hydroxyethyl-ThPP + Pyruvate <=> TPP + (2S)-2-hydroxy-2-methyl-3-oxobutanoate  (cytosol)
   Genes: lpw:LpgJCM5343_10370

39. (S)-2-Aceto-2-hydroxybutanoate pyruvate-lyase (carboxylating) (rxn31792_c), EC 2.2.1.6
   2-Oxobutyrate + 2-Hydroxyethyl-ThPP <=> 2-Aceto-2-hydroxybutanoate + TPP  (cytosol)
   Genes: lpw:LpgJCM5343_10370

40. 2-Acetolactate pyruvate-lyase (carboxylating) (rxn33391_c), EC 2.2.1.6
   Pyruvate + 2-Hydroxyethyl-ThPP <=> TPP + ALCTT  (cytosol)
   Genes: lpw:LpgJCM5343_10370

41. Lumped Isoleucine Synthesis (rxn33937_c), EC 1.1.1.86, 4.2.1.9
   NADPH + H+ + 2-Aceto-2-hydroxybutanoate <=> H2O + NADP + 3MOP  (cytosol)

42. Monocarboxylic acid amide amidohydrolase (rxn06522_c), EC 3.5.1.4
   Monocarboxylic acid amide + H2O <=> NH3 + Carboxylic acid  (cytosol)
   Genes: vei:Veis_0353 or lagg:B0E33_10030

43. glutathione-disulfide reductase (rxn34789_c), EC 1.8.1.7
   NADH + H+ + Oxidized glutathione <=> NAD + 2 GSH  (cytosol)
   Genes: llm:llmg_2331 or lac:LBA1107

44. 1.3.1.10-RXN (rxn37889_c), EC 1.3.1.104, 1.3.1.39
   Acyl-[acyl-carrier protein] + NADP <=> trans-2,3-Dehydroacyl-[acyl-carrier protein] + NADPH + H+  (cytosol)
   Genes: lamy:B1745_07790

45. UDP-glucose:ditrans,octacis-undecaprenyl-phosphate glucose phosphotransferase (rxn16485_c), EC 2.7.8.31
   (2Z,6Z,10Z,14Z,18Z,22Z,26Z,30Z,34E,38E)-3,7,11,15,19,23,27,31,35,39,43-undecamethyltetratetraconta-2,6,10,14,18,22,26,30,34,38,42-undecaen-1-yl phosphate + UDP-glucose <=> alpha-D-Glucopyranosyl-diphospho-ditrans,octacis-undecaprenol + UMP  (cytosol)
   Genes: hmu:Hmuk_1450

46. Fructokinase (rxn33497_c), EC 2.7.1.1, 2.7.1.4
   ATP + D-Fructose <=> ADP + H+ + D-fructose-6-phosphate  (cytosol)
   Genes: lamy:B1745_00075

47. 4-(phosphonooxy)threonine:NAD oxidoreductase (rxn11663_c), EC 1.1.1.262
   NAD + 4-(Phosphonooxy)-threonine => NADH + CO2 + 3-Amino-2-oxopropyl phosphate  (cytosol)
   Genes: rhj:HZY79_12550

48. Acylphosphatase (rxn34191_c), EC 3.6.1.7
   H2O + 1,3-Bisphospho-D-glycerate => Phosphate + H+ + 3-Phosphoglycerate  (cytosol)
   Genes: lamy:B1745_02355

49. [enzyme]-S-sulfanylcysteine:tRNA-uridine sulfurtransferase(ATP-hydrolysing) (rxn14132_c), EC 2.8.1.4
   tRNA uridine + C15812 + ATP <=> tRNA containing s2U + C15811 + PPi + AMP  (cytosol)
   Genes: lcr:LCRIS_00842

50. Udp-N-Acetyl-D-Galactosamine:D-Glucuronyl-N-Acetyl-1,3-Beta-D-Galactosaminylproteoglycan Beta-1,4-N-Acetylgalactosaminyltransferase (rxn06741_c), EC 2.4.1.175
   D-Glucuronyl-N-acetyl-1,3-beta-D-galactosaminylproteoglycan + UDP-N-acetyl-D-galactosamine <=> N-Acetyl-beta-D-galactosaminyl-1,4-beta-D-glucuronyl-N-acetyl-1,3- beta-D-galactosaminylproteoglycan + UDP  (cytosol)
   Genes: ifl:C1H71_08995

51. CDP-Diacylglycerol pyrophostatase (n-C14:0) (rxn08200_c), EC 3.6.1.26
   CDP-1,2-ditetradecanoylglycerol + H2O <=> 1,2-ditetradecanoyl-sn-glycerol 3-phosphate + CMP + H+  (cytosol)

52. diacylglycerol kinase (n-C14:0) (rxn08295_c), EC 2.7.1.107
   1,2-Diacyl-sn-glycerol ditetradecanoyl + ATP <=> ADP + 1,2-ditetradecanoyl-sn-glycerol 3-phosphate  (cytosol)

53. 1-tetradecanoyl-sn-glycerol 3-phosphate O-acyltransferase (n-C14:0) (rxn08084_c), EC 2.3.1.51
   1-tetradecanoyl-sn-glycerol 3-phosphate + H+ + Myristoyl-ACP <=> 1,2-ditetradecanoyl-sn-glycerol 3-phosphate + ACP  (cytosol)

54. glycerol-3-phosphate acyltransferase (C14:0) (rxn08547_c), EC 2.3.1.15
   Glycerol-3-phosphate + Myristoyl-ACP <=> 1-tetradecanoyl-sn-glycerol 3-phosphate + ACP  (cytosol)

55. proline oxidase (rxn13741_c), EC 1.5.1.2
   Ubiquinone-8 + L-Proline => 1-Pyrroline-5-carboxylate + Ubiquinol-8 + H+  (cytosol)

56. palmitoyl-UDP-glucosyltransferase (monoglucosyl) (rxn10280_c)
   1,2-Diacyl-sn-glycerol dihexadecanoyl + UDP-glucose <=> UDP + Monoglucosyl-1,2 dipalmitoylglycerol  (cytosol)

57. Lipid composition (lipid_rxn)
   0.005 Phosphatidylglycerophosphate ditetradecanoyl + 0.005 Phosphatidylglycerophosphate dihexadecanoyl + 0.005 Diglucosyl-1,2 dipalmitoylglycerol + 0.005 Diglucosyl-1,2 dimyristoylglycerol + 0.005 Monoglucosyl-1,2 dipalmitoylglycerol + 0.005 Monoglucosyl-1,2 dimyristoylglycerol + 0.005 Phosphatidylglycerol dioctadecanoyl => Lipid  (cytosol)

58. palmitoyl-UDP-glucosyltransferase (diglucosyl) (rxn10271_c)
   UDP-glucose + Monoglucosyl-1,2 dipalmitoylglycerol <=> UDP + Diglucosyl-1,2 dipalmitoylglycerol  (cytosol)

59. L Glutamate Ferredoxin Oxidoreductase Transaminating (rxn31383_c)
   10 2-Oxoglutarate + 10 L-Glutamine + 20 H+ + 7 Reducedferredoxin <=> 20 L-Glutamate + 7 Oxidizedferredoxin  (cytosol)

60. E 4 Hydroxy 3 Methylbut 2 En 1 Yl Diphosphate Oxidized Ferredoxin Oxidoreductase Hydrating (rxn31548_c)
   10 H+ + 5 2-C-methyl-D-erythritol2-4-cyclodiphosphate + 2 Reducedferredoxin <=> 5 H2O + 5 1-Hydroxy-2-methyl-2-butenyl 4-diphosphate + 2 Oxidizedferredoxin  (cytosol)

61. diacylglycerol kinase (n-C16:0) (rxn34879_c), EC 2.7.1.107
   ATP + 1,2-Diacyl-sn-glycerol dihexadecanoyl <=> 1,2-dihexadecanoyl-sn-glycerol 3-phosphate + ADP  (cytosol)

62. CDP-Diacylglycerol pyrophostatase (n-C16:0) (rxn08202_c), EC 3.6.1.26
   CDP-1,2-dihexadecanoylglycerol + H2O <=> CMP + H+ + 1,2-dihexadecanoyl-sn-glycerol 3-phosphate  (cytosol)

63. Phospholipase A1 (phosphatidate, n-C16:0) (periplasm) (rxn09126_c), EC 3.1.1.32
   H2O + 1,2-dihexadecanoyl-sn-glycerol 3-phosphate <=> H+ + Palmitate + 2-hexadecanoyl-sn-glycerol 3-phosphate  (cytosol)

64. Lysophospholipase L2 (2-acylglycerophosphotidate, n-C16:0) (rxn08820_c), EC 3.1.1.5
   2-hexadecanoyl-sn-glycerol 3-phosphate + H2O <=> 2 H+ + Glycerol-3-phosphate + Palmitate  (cytosol)

65. Phosphatidylglycerol synthase (n-C16:0) (rxn09111_c), EC 2.7.8.5
   CDP-1,2-dihexadecanoylglycerol + Glycerol-3-phosphate <=> CMP + Phosphatidylglycerophosphate dihexadecanoyl  (cytosol)

66. Phosphatidylglycerol synthase (n-C14:0) (rxn09109_c), EC 2.7.8.5
   Glycerol-3-phosphate + CDP-1,2-ditetradecanoylglycerol <=> CMP + Phosphatidylglycerophosphate ditetradecanoyl  (cytosol)

67. Lysophospholipase L1 (2-acylglycerophosphotidate, n-C18:0) (periplasm) (rxn08801_c), EC 3.1.1.5
   H2O + 1-octadecanoyl-sn-glycerol 3-phosphate <=> H+ + Glycerol-3-phosphate + ocdca  (cytosol)

68. Phospholipase A2 (phosphatidate, n-C18:0) (periplasm) (rxn09149_c), EC 3.1.1.4
   H2O + 1,2-dioctadecanoyl-sn-glycerol 3-phosphate <=> ocdca + 1-octadecanoyl-sn-glycerol 3-phosphate + 2 H+  (cytosol)

69. Fatty acid oxidation (octadecanoate:ubiquinone) (rxn13699_c)
   8 H2O + ATP + 8 NAD + 9 CoA + ocdca + 8 Ubiquinone-8 <=> 8 NADH + PPi + AMP + 9 Acetyl-CoA + 9 H+ + 8 Ubiquinol-8  (cytosol)

70. Acetyl-Coa Carboxylase (Biotin-Dependent) (rxn34705_c), EC 6.4.1.2
   Acetyl-CoA + Carboxybiotin-carboxyl-carrier protein <=> Malonyl-CoA + Holo-[carboxylase]  (cytosol)
   Genes: lgl:AO203_07910 or lamy:B1745_07800

71. B-Ketoacyl Synthetase (Palmitate, N-C16:0) (rxn05291_c)
   14 NADPH + Acetyl-CoA + 20 H+ + 7 Malonyl-CoA => 6 H2O + 14 NADP + 8 CoA + 7 CO2 + Palmitate  (cytosol)

72. biotin carboxylase (rxn34708_c), EC 6.3.4.14
   Holo-[carboxylase] + ATP + H2CO3 <=> Carboxybiotin-carboxyl-carrier protein + ADP + Phosphate + H+  (cytosol)
   Genes: lamy:B1745_07805

73. Fatty acid oxidation (Dodecanoate, Lauric Acid, C12:0) (rxn30478_c)
   5 NADH + PPi + AMP + 6 Acetyl-CoA + 6 H+ + 5 FADH2 => 5 H2O + ATP + 5 NAD + 6 CoA + 5 FAD + ddca  (cytosol)

74. Cofactor Pool (cofactor_rxn)
   0.005 BIOT + 0.005 PAN + 0.005 Pyridoxol + 0.005 Folate + 0.005 Nicotinamide + 0.005 ABEE + 0.005 Riboflavin + 0.005 Thiamin + 0.005 Co2+ + 0.005 Mn2+ + 0.005 Mg + 0.005 Na+ + 0.005 Ca2+ + 0.005 Fe2+ + 0.005 K+ + 0.005 Cl- + 0.005 Acetyl-CoA + 0.0005 CoA + 0.0005 FAD + 0.005 NAD + 0.005 NADH + 0.005 NADP + 0.005 NADPH + 0.005 ATP + 0.005 ADP + 0.5 Phosphate + 0.005 PPi + 0.005 GTP + 0.005 GDP => Cofactor Pool  (cytosol)

75. Sodium Pump (rxn18910_c), EC 3.6.3.9, 7.2.2.l
   H2O [extracellular] + ATP [cytosol] + 2 K+ [extracellular] + 3 Na+ [extracellular] <=> 2 K+ [cytosol] + ADP [cytosol] + Phosphate [cytosol] + H+ [cytosol] + 3 Na+ [cytosol]

76. protoporphyrinogen oxidase anaerobic (rxn13893_c)
   ProtoporphyrinogenIX <=> 6 H+ + Protoporphyrin  (cytosol)

77. Protoporphyrinogen oxidase (rxn28460_c), EC 1.3.3.4
   3 O2 + 6 H+ + ProtoporphyrinogenIX <=> 6 H2O + Protoporphyrin  (cytosol)

78. Methenyltetrahydrofolate cyclohydrolase (rxn34053_c), EC 3.5.4.9
   H2O + 5-Methyltetrahydrofolate => 4 H+ + 10-Formyltetrahydrofolate  (cytosol)

79. Hydrogen selenide:NADP+ oxidoreductase (rxn06418_c), EC 1.8.1.2
   3 H2O + 3 NADPH + Selenide <=> 3 NADP + 10 H+ + Selenite  (cytosol)

80. rxn40643_c, EC 1.14.14.47
   4 O2 + 2 L-Arginine + 4 H+ + 3 Reduced-flavodoxins <=> 2 Citrulline + 4 H2O + 2 NO + 3 Oxidized-flavodoxins  (cytosol)

81. Nitric Oxide,Nad(P)H:Oxygen Oxidoreductase (rxn20769_c), EC 1.14.12.17
   2 NO + NADH-P-OR-NOP + 2 O2 <=> NAD(P)+ + H+ + 2 Nitrate  (cytosol)

82. Nitrite:Nitrite Oxidoreductase (rxn16597_c), EC 1.7.6.1
   3 Nitrite <=> H2O + H+ + Nitrate + 2 NO  (cytosol)

83. 4-Aminobenzoate Hydroxylase (rxn18920_c), EC 1.14.13.27
   ABEE + O2 + 2 H+ + NADH-P-OR-NOP <=> H2O + CO2 + p-Aminophenol + NAD(P)+  (cytosol)

84. RNA transcription (rna_rxn)
   0.5 CTP + 0.5 UTP + 2 ATP + 0.5 GTP + H2O => RNA transcription + 2 ADP + 2 Phosphate + PPi  (cytosol)

85. myristoyl-UDP-glucosyltransferase (monoglucosyl) (rxn10281_c)
   UDP-glucose + 1,2-Diacyl-sn-glycerol ditetradecanoyl <=> UDP + Monoglucosyl-1,2 dimyristoylglycerol  (cytosol)

86. myristoyl-UDP-glucosyltransferase (diglucosyl) (rxn10272_c)
   UDP-glucose + Monoglucosyl-1,2 dimyristoylglycerol <=> UDP + Diglucosyl-1,2 dimyristoylglycerol  (cytosol)

87. DNA replication (dna_rxn)
   dATP + 0.5 dCTP + TTP + 0.5 dGTP + 4 ATP + H2O => DNA replication + 4 ADP + 4 Phosphate + PPi  (cytosol)

88. cardiolipin hydrolase (periplasm, n-C18:0) (rxn08224_c)
   cardiolipin tetraoctadecanoyl + H2O <=> 1,2-dioctadecanoyl-sn-glycerol 3-phosphate + Phosphatidylglycerol dioctadecanoyl  (cytosol)

89. cardiolipin synthase (periplasmic, n-C18:0) (rxn08231_c)
   2 Phosphatidylglycerol dioctadecanoyl <=> Glycerol + cardiolipin tetraoctadecanoyl  (cytosol)

90. rxn41598_c, EC 1.18.6.2
   12 Reduced-ferredoxins + 40 H2O + 40 ATP + N2 <=> 12 Oxidized-ferredoxins + 40 ADP + 40 Phosphate + 2 NH3 + 26 H+ + 3 H2  (cytosol)

91. rxn41785_c, EC 1.17.1.11
   NAD + 2 Formate + 2 Oxidized-ferredoxins <=> NADH + 2 CO2 + H+ + 2 Reduced-ferredoxins  (cytosol)

Genes: hmc:HYPMC_1765, prd:F7984_04750, ent:Ent638_1669, gba:J421_2715, cpaf:C6V80_04745, kst:KSMBR1_1896, roc:HF520_02550, ldb:Ldb0225, lkl:DKL58_08265, lbu:LBUL_0199, vac:E4Z98_02665, tao:THIAE_07100, ssah:HSISS4_00855, bcq:BCQ_2919, lamy:B1745_00840, stc:str2006, lae:LBAT_0196, carc:NY10_944, ssr:SALIVB_1124, lcr:LCRIS_00184, stn:STND_1949, lje:BUE77_05435, lamy:B1745_06620, lhv:lhe_0346, lgl:AO203_08005, lru:HMPREF0538_21108, cmr:Cycma_0041, pphr:APZ00_23340, lam:LA2_08370, cpas:Clopa_4340, aar:Acear_1950, bsym:CIT39_26695, rpc:RPC_4017, brk:CWS35_01960, bja:bll1475, lcr:LCRIS_01634, ljf:FI9785_1108, lpw:LpgJCM5343_02550, lga:LGAS_0257, lamy:B1745_08070, lamy:B1745_07805, lcr:LCRIS_00968, mro:MROS_1678, lbw:C3V36_09145, lac:LBA1238, lhv:lhe_0919, lcr:LCRIS_00969, lke:WANG_0745, ljf:FI9785_1604, lcr:LCRIS_00895, lrm:LRC_02290, lga:LGAS_0185, lai:LAC30SC_05780, lam:LA2_04690, pfr:PFREUD_01600, ppe:PEPE_0075, lad:LA14_0590, shy:SHJG_0670, lamy:B1745_01815, apoc:APORC_0278, kst:KSMBR1_2007, dtu:Dtur_1211, dal:Dalk_2742, ebw:BWG_0239, lac:LBA1468, lrs:PX52LOC_03356, lhe:lhv_1549, aaz:ADJ80_06105, spei:EHW89_08225, lre:Lreu_1589, lgl:AO203_07910, lamy:B1745_07800, lae:LBAT_0928, lai:LAC30SC_04890, sst:SSUST3_0748, rtr:RTCIAT899_CH13570, lam:LA2_02145, lff:LBFF_0856, lamy:B1745_01995, lpw:LpgJCM5343_10370, vei:Veis_0353, lagg:B0E33_10030, llm:llmg_2331, lac:LBA1107, lamy:B1745_07790, hmu:Hmuk_1450, lamy:B1745_00075, rhj:HZY79_12550, lamy:B1745_02355, lcr:LCRIS_00842, ifl:C1H71_08995